One subsystem of SRR9219895.asm1 (Gibbons-Lab/2021_microbiome_course_data), a genome-scale metabolic model of an organism or community that the file does not name: 4 reactions and 5 genes.
The model file names no subsystems; reactions are grouped by the subsystem or pathway that their identifiers have in BiGG, VMH, KEGG or MetaCyc, so a group may be only a fragment of its pathway.

reaction | equation | compartment | EC | gene rule | PMID
Aldehyde dehydrogenase  formaldehyde  NAD | Formaldehyde + H2O + NAD+ -> Formate + 2 H+ + NADH | cytosol | 1.2.1.46 | k141_152_20 or k141_38_18 | -
CYTBD2 | 2 H+ [cytosol] + Menaquinol 8 [cytosol] + 0.5 O2 [cytosol] -> H2O [cytosol] + 2 H+ [extracellular space] + Menaquinone 8 [cytosol] | several | - | k141_83_16 | -
CMCBTFL | Carboxymycobactin T (R=8 carbon, final carbon is carboxyl group) [cytosol] + Iron (Fe3+) [extracellular space] -> Iron(III) chelated carboxymycobactin T (R=8 carbon, final carbon is carboxyl group) [cytosol] | several | - | k141_184_13 and k141_189_14 | -
CMCBTFU | Iron(III) chelated carboxymycobactin T (R=8 carbon, final carbon is carboxyl group) -> Carboxymycobactin T (R=8 carbon, final carbon is carboxyl group) + Iron (Fe3+) + H+ | cytosol | - | k141_184_13 and k141_189_14 | -

Genes: k141_152_20, k141_38_18, k141_184_13, k141_189_14, k141_83_16

Subsystem: Redox Metabolism